Pathway: Homologous recombination - Chlamydia trachomatis B/Jali20/OT
KEGG pathway ctj03440
Organism: Chlamydia trachomatis B/Jali20/OT (Prokaryotes > Bacteria > Chlamydiota > Chlamydia)
Projected from a reference pathway through KEGG orthologs, so not all of it need apply to this organism.
Class: Genetic Information Processing > Replication and repair

Homologous recombination (HR) is essential for the accurate repair of DNA double-strand breaks (DSBs), potentially lethal lesions. HR takes place in the late S-G2 phase of the cell cycle and involves the generation of a single-stranded region of DNA, followed by strand invasion, formation of a Holliday junction, DNA synthesis using the intact strand as a template, branch migration and resolution. It is investigated that RecA/Rad51 family proteins play a central role. The breast cancer susceptibility protein Brca2 and the RecQ helicase BLM (Bloom syndrome mutated) are tumor suppressors that maintain genome integrity, at least in part, through HR.

Genes:
- recJ (JALI_4491): single-stranded-DNA-specific exonuclease [K07462; EC 3.1.-.-]
- ssb (JALI_0441): single-strand DNA binding protein [K03111]
- recF (JALI_0731): DNA replication and repair protein [K03629]
- recO (JALI_4721): DNA repair protein [K03584]
- recR (JALI_2351): recombination protein [K06187]
- recA (JALI_6541): recombinase A [K03553]
- ruvA (JALI_5041): holliday junction DNA helicase [K03550]
- ruvB (JALI_0401): Holliday junction ATP-dependent DNA helicase [K03551; EC 5.6.2.4]
- ruvC (JALI_5051): endodeoxyribonuclease [K01159; EC 3.1.21.10]
- recB (JALI_6431): exodeoxyribonuclease V beta chain [K03582; EC 3.1.11.5]
- recC (JALI_6441): exodeoxyribonuclease V gamma chain [K03583; EC 3.1.11.5]
- recD (JALI_0331): exodeoxyribonuclease V alpha chain [K03581; EC 3.1.11.5]
- recD (JALI_6561): exodeoxyribonuclease V alpha chain [K03581; EC 3.1.11.5]
- dnaE (JALI_5481): DNA polymerase III alpha subunit [K02337; EC 2.7.7.7]
- dnaN (JALI_0741): DNA polymerase III, beta chain [K02338; EC 2.7.7.7]
- dnaX (JALI_1811): DNA polymerase III subunit gamma/tau [K02343; EC 2.7.7.7]
- dnaX (JALI_3311): DNA polymerase III subunit gamma/tau [K02343; EC 2.7.7.7]
- JALI_0461: conserved hypothetical protein [K02340; EC 2.7.7.7]
- dnaQ (JALI_2561): DNA polymerase III, epsilon chain [K02342; EC 2.7.7.7]
- dnaQ2 (JALI_5391): DNA polymerase III, epsilon chain [K02342; EC 2.7.7.7]
- priA (JALI_7831): primosomal protein N' [K04066; EC 5.6.2.4]
